One subsystem of AGORA 1.03 Corynebacterium glucuronolyticum ATCC 51867, a genome-scale metabolic model of Corynebacterium glucuronolyticum ATCC 51867: 4 reactions and 6 genes.

- Adenine + 5-Phospho-alpha-D-ribose 1-diphosphate => AMP + Diphosphate in the cytosol. Adenine Phosphoribosyltransferase (EC 2.4.2.7, 2.4.2.8), encoded by g.2213.peg.2197.
- Guanine + 5-Phospho-alpha-D-ribose 1-diphosphate => GMP + Diphosphate in the cytosol. Guanine Phosphoribosyltransferase (EC 2.4.2.22, 2.4.2.7, 2.4.2.8), encoded by g.2213.peg.873 or g.2213.peg.2318.
- Hypoxanthine + 5-Phospho-alpha-D-ribose 1-diphosphate => IMP + Diphosphate in the cytosol. Hypoxanthine Phosphoribosyltransferase (Hypoxanthine) (EC 2.4.2.8), encoded by g.2213.peg.873.
- 5-Phospho-alpha-D-ribose 1-diphosphate + uracil => Diphosphate + UMP in the cytosol. uracil phosphoribosyltransferase (EC 2.4.2.9), encoded by (g.2213.peg.603 or g.2213.peg.2119) and (g.2213.peg.296 or g.2213.peg.603 or g.2213.peg.2119).

Subsystem: Nucleotide salvage pathway